Organism: Mus musculus
Category: Metabolic

## Description
A triglyceride (TG, triacylglycerol, TAG, or triacylglyceride) is an ester derived from glycerol and three fatty acids. Triglycerides are the main constituents of body fat in humans and other animals, as well as vegetable fat. They are also present in the blood to enable the bidirectional transference of adipose fat and blood glucose from the liver, and are a major component of human skin oils (Wikipedia). De novo biosynthesis of triglycerides is also known as the phosphatidic acid pathway, and it is mainly associated with the liver and adipose tissue. All membrane-localized enzymes are coloured dark green in the image. First, dihydroxyacetone phosphate (or glycerone phosphate) from glycolysis is used by the cytosolic enzyme glycerol-3-phosphate dehydrogenase [NAD(+)] to synthesize sn-glycerol 3-phosphate. Second, the mitochondrial outer membrane enzyme glycerol-3-phosphate acyltransferase esterifies an acyl-group to the sn-1 position of sn-glycerol 3-phosphate to form 1-acyl-sn-glycerol 3-phosphate (lysophosphatidic acid or LPA). The next three steps are localized to the endoplasmic reticulum membrane. The enzyme 1-acyl-sn-glycerol-3-phosphate acyltransferase converts LPA into phosphatidic acid (1,2-diacyl-sn-glycerol 3-phosphate) by esterifying an acyl-group to the sn-2 position of the glycerol backbone. Next, magnesium-dependent phosphatidate phosphatase catalyzes the conversion of phosphatidic acid into diacylglycerol. Last, the enzyme diacylglycerol O-acyltransferase synthesizes triacylglycerol from diacylglycerol and a fatty acyl-CoA.

## Reactions
1. NADH + Dihydroxyacetone phosphate + Hydrogen Ion => NAD + Glycerol 3-phosphate; catalyst: Glycerol-3-phosphate dehydrogenase [NAD(+)], cytoplasmic (Gpd1)
2. Oleoyl-CoA + Glycerol 3-phosphate => Coenzyme A + LPA(18:1(9Z)/0:0); catalyst: Glycerol-3-phosphate acyltransferase 1, mitochondrial (Gpam)
3. Transport: LPA(18:1(9Z)/0:0) [Mitochondrial Outer Membrane] => LPA(18:1(9Z)/0:0) [Endoplasmic Reticulum Membrane]
4. LPA(18:1(9Z)/0:0) + alpha-Linolenoyl-CoA => Coenzyme A + PA(18:1(9Z)/18:3(9Z,12Z,15Z)); catalyst: 1-acyl-sn-glycerol-3-phosphate acyltransferase beta (Agpat2)
5. Water + PA(18:1(9Z)/18:3(9Z,12Z,15Z)) => DG(18:1(9Z)/18:3(9Z,12Z,15Z)/0:0) + Phosphate; catalyst: Phosphatidate phosphatase LPIN1 (Lpin1)
6. DG(18:1(9Z)/18:3(9Z,12Z,15Z)/0:0) + Eicosadienoyl-CoA => Coenzyme A + TG(18:1(9Z)/18:3(9Z,12Z,15Z)/20:2(11Z,14Z)); catalyst: Diacylglycerol O-acyltransferase 1 (Dgat1)

## Linked pathways
Glycolysis via Dihydroxyacetone phosphate

## Proteins
Diacylglycerol O-acyltransferase 1 (Dgat1, Q9Z2A7); Glycerol-3-phosphate acyltransferase 1, mitochondrial (Gpam, Q61586); Phosphatidate phosphatase LPIN1 (Lpin1, Q91ZP3); 1-acyl-sn-glycerol-3-phosphate acyltransferase beta (Agpat2, Q8K3K7); Glycerol-3-phosphate dehydrogenase [NAD(+)], cytoplasmic (Gpd1, P13707)

## Metabolites
Coenzyme A; DG(18:1(9Z)/18:3(9Z,12Z,15Z)/0:0); Dihydroxyacetone phosphate; Eicosadienoyl-CoA; Glycerol 3-phosphate; Hydrogen Ion; LPA(18:1(9Z)/0:0); NAD; NADH; Oleoyl-CoA; PA(18:1(9Z)/18:3(9Z,12Z,15Z)); Phosphate; TG(18:1(9Z)/18:3(9Z,12Z,15Z)/20:2(11Z,14Z)); Water; alpha-Linolenoyl-CoA

Pathway: De Novo Triacylglycerol Biosynthesis TG(18:1(9Z)/18:3(9Z,12Z,15Z)/20:2(11Z,14Z)) (SMP0066440, PW067450)